Glutathione metabolism in an organism or community that the file does not name
Subsystem of SRR9220657.asm1 (Gibbons-Lab/2021_microbiome_course_data), a genome-scale metabolic model of an organism or community that the file does not name. It holds 3 reactions and 4 genes.
The model file names no subsystems; reactions are grouped by the subsystem or pathway that their identifiers have in BiGG, VMH, KEGG or MetaCyc, so a group may be only a fragment of its pathway.

1. Glutathione peroxidase, EC 1.11.1.9
   2 Reduced glutathione + Hydrogen peroxide → Oxidized glutathione + 2 H2O  (extracellular space)
   Genes: k141_183_100

2. Glutathione peridoxase, EC 1.11.1.9
   2 Reduced glutathione + Hydrogen peroxide → Oxidized glutathione + 2 H2O  (cytosol)
   Genes: k141_183_100 or k141_183_44 or k141_42_127

3. Glutathione hydralase (periplasmic), EC 3.4.19.13
   Reduced glutathione + H2O → Cys Gly + L-Glutamate  (cytosol)
   Genes: k141_43_107